# Lysine degradation - Bacillus thuringiensis HD-789
KEGG pathway btn00310
Organism: Bacillus thuringiensis HD-789 (Prokaryotes > Bacteria > Bacilli > Bacillus)
Derived from the reference map by orthology, which does not show that the pathway is active here.
Class: Metabolism > Amino acid metabolism

## Reactions
* 5-Aminopentanoate <=> 5-Oxopentanoate. 5-Aminopentanoate + 2-Oxoglutarate <=> 5-Oxopentanoate + L-Glutamate (R02274, EC 2.6.1.48). Catalysed by 4-aminobutyrate aminotransferase / (S)-3-amino-2-methylpropionate transaminase / 5-aminovalerate transaminase: BTF1_27675.
* 5-Oxopentanoate <=> Glutarate. 5-Oxopentanoate + NAD+ + H2O <=> Glutarate + NADH + H+ (R02401, EC 1.2.1.20). Catalysed by succinate-semialdehyde dehydrogenase / glutarate-semialdehyde dehydrogenase: BTF1_27685.
* Acetoacetyl-CoA => Acetyl-CoA. 2 Acetyl-CoA <=> CoA + Acetoacetyl-CoA (R00238, EC 2.3.1.9). Catalysed by acetyl-CoA C-acetyltransferase: BTF1_18425, BTF1_25125, BTF1_16175.
* L-Lysine <=> D-Lysine (R00460, EC 5.1.1.10). Catalysed by amino-acid racemase: BTF1_22310, BTF1_08390.
* [Dihydrolipoyllysine-residue succinyltransferase] S-glutaryldihydrolipoyllysine => Glutaryl-CoA. Glutaryl-CoA + Enzyme N6-(dihydrolipoyl)lysine <=> CoA + [Dihydrolipoyllysine-residue succinyltransferase] S-glutaryldihydrolipoyllysine (R02571, EC 2.3.1.61). Catalysed by 2-oxoglutarate dehydrogenase E2 component (dihydrolipoamide succinyltransferase): BTF1_04005.
* Enzyme N6-(dihydrolipoyl)lysine => Enzyme N6-(lipoyl)lysine. Enzyme N6-(dihydrolipoyl)lysine + NAD+ <=> Enzyme N6-(lipoyl)lysine + NADH + H+ (R07618, EC 1.8.1.4). Catalysed by dihydrolipoyl dehydrogenase: BTF1_10495, BTF1_19140, acoL (BTF1_11380), BTF1_18150.
* L-Lysine <=> (3S)-3,6-Diaminohexanoate (R00461, EC 5.4.3.2). Catalysed by lysine 2,3-aminomutase: BTF1_08760.
* Acetoacetate + Butanoyl-CoA => Acetoacetyl-CoA. Butanoyl-CoA + Acetoacetate <=> Butanoic acid + Acetoacetyl-CoA (R01365, EC 2.8.3.9). Catalysed by acetate CoA/acetoacetate CoA-transferase alpha subunit: BTF1_08735; acetate CoA/acetoacetate CoA-transferase beta subunit: BTF1_08740.
* D-Lysine <=> 6-Amino-2-oxohexanoate. D-Lysine + 2-Oxo acid <=> 6-Amino-2-oxohexanoate + D-Amino acid (R02851, EC 2.6.1.21). Catalysed by D-alanine transaminase: BTF1_24540, BTF1_08555.
* 4-Trimethylammoniobutanal => 4-Trimethylammoniobutanoate. 4-Trimethylammoniobutanal + NAD+ + H2O <=> 4-Trimethylammoniobutanoate + NADH + H+ (R03283, EC 1.2.1.3). Catalysed by aldehyde dehydrogenase (NAD+): BTF1_04130, BTF1_11690, BTF1_15525.
